Methane metabolism in Gardnerella vaginalis
Subsystem of 2702.335 (emmamglass/Gardnerella_Pangenome), a genome-scale metabolic model of Gardnerella vaginalis. It holds 3 reactions and 3 genes.
The model file names no subsystems; reactions are grouped by the subsystem or pathway that their identifiers have in BiGG, VMH, KEGG or MetaCyc, so a group may be only a fragment of its pathway.
Identifiers like cthm:CFE_0172 are KEGG genes, often of other species, which seem to stand in for this genome's matching genes.

1. carbon-monoxide,water:ferredoxin oxidoreductase (rxn33380_c), EC 1.2.7.4
   CO2 + 3 H+ + Reducedferredoxin <-> CO + H2O + Oxidizedferredoxin  (cytosol)
   Genes: cthm:CFE_0172

2. 5,10-methylenetetrahydromethanopterin:glycine hydroxymethyltransferase (rxn15964_c), EC 2.1.2.-, 2.1.2.1
   H4MPT + L-Serine <-> 5,10-Methylenetetrahydromethanopterin + H2O + Glycine  (cytosol)
   Genes: emt:CPZ25_004365

3. Fructose-Bisphosphate Aldolase, Putative (rxn31335_c), EC 4.1.2.13
   Glycerone-phosphate + Glyceraldehyde3-phosphate <-> D-fructose-1,6-bisphosphate  (cytosol)
   Genes: gva:HMPREF0424_0114